One subsystem of target_model_Cluster36_t1pks_otherks (kaist-sbml/gem), a genome-scale metabolic model of an organism or community that the file does not name: 205 reactions.

reaction | equation | compartment | EC | gene rule | PMID
S. coelicolor biomass objective function - with 75.7 GAM estimate | 0.003536 glycerol teichoic acid (n=25), unlinked, D-ala substituted + 0.003066 NAD+ + 0.001616 phosphatidylethanolamine (diisoheptadecanoyl, iso-C17:0) + 0.042326 dTTP + 0.02984 two linked disacharide tetrapeptide murein units (uncrosslinked, middle of chain) + 2.7e-05 phosphatidylinositol (ditetradecanoyl, n-C14:0) + 0.1418 L-Glutamine + 0.000169 phosphatidylinositol (diisopentadecanoyl, iso-C15:0) + 0.18569 potassium + 0.60978 L-Alanine + 0.005397 Riboflavin + 0.000293 phosphatidylinositol (diante-isopentadecanoyl, ante-iso-C15:0) + 0.006388 Fe2+ + 0.18343 L-Asparagine + 0.013699 Spermidine + 0.00274 NADPH + 9.8e-05 cardiolipin (tetratetradecanoyl, n-C14:0) + 0.016297 dGTP + 0.004952 Chloride + 0.002427 Heme O + 0.000314 1,2-diisoheptadecanoyl-sn-glycerol 3-phosphate + 0.00266 CoA + 0.009842 Spermine + 0.003536 glycerol teichoic acid (n=25), unlinked, glucose substituted + 0.03275 L-Tryptophan + 0.002744 NADP+ + 0.003062 NADH + 0.003536 glycerol teichoic acid (n=25), unlinked, unsubstituted + 0.083227 UDP-N-acetyl-D-glucosamine + 0.13226 CTP + 4.2e-05 1,2-dipentadecanoyl-sn-glycerol 3-phosphate + 6.1e-05 cardiolipin (tetrapentadecanoyl, n-C15:0) + 75.8105 ATP + 0.25085 L-Glutamate + 0.000863 1,2-diisohexadecanoyl-sn-glycerol 3-phosphate + 0.011698 [2Fe-2S] iron-sulfur cluster + 0.042326 dCTP + 0.000425 1,2-diisopentadecanoyl-sn-glycerol 3-phosphate + 0.000125 phosphatidylinositol (diisoheptadecanoyl, iso-C17:0) + 0.008287 Pyridoxal 5'-phosphate + 0.12059 L-Methionine + 0.004309 10-Formyltetrahydrofolate + 0.000658 Mn2+ + 0.001682 Triacylglycerol (triisoheptadecanoyl, iso-C17:0) + 0.000676 1,2-diante-isoheptadecanoyl-sn-glycerol 3-phosphate + 0.000674 Cu2+ + 0.000778 1,2-dihexadecanoyl-sn-glycerol 3-phosphate + 0.003933 Triacylglycerol (triante-isopentadecanoyl, ante-iso-C15:0) + 0.002236 Siroheme + 0.002592 FAD + 0.000349 phosphatidylethanolamine (ditetradecanoyl, n-C14:0) + 0.10035 GTP + 0.0708 L-Lysine + 0.008349 Biotin + 0.00481 Thiamine diphosphate + 0.55317 Glycine + 8e-05 phosphatidylinositol (dihexadec-9enoyl, n-C16:1) + 0.13981 L-Leucine + 0.004581 5,6,7,8-Tetrahydrofolate + 71.6244 H2O + 0.001026 phosphatidylethanolamine (dihexadec-9enoyl, n-C16:1) + 0.001068 Triacylglycerol (trihexadec-9-enoyl, n-C16:1) + 0.06539 L-Tyrosine + 0.000344 phosphatidylinositol (diisohexadecanoyl, iso-C16:0) + 0.000269 phosphatidylinositol (diante-isoheptadecanoyl, ante-iso-C17:0) + 7e-06 Molybdate + 0.016297 dATP + 0.000735 1,2-diante-isopentadecanoyl-sn-glycerol 3-phosphate + 0.26691 L-Threonine + 0.003997 phosphatidylethanolamine (dihexadecanoyl, n-C16:0) + 0.000227 Triacylglycerol (tripentadecanoyl, n-C15:0) + 0.004614 Triacylglycerol (triisohexadecanoyl, iso-C16:0) + 0.000796 Triacylglycerol (triisotetradecanoyl, iso-C14:0) + 0.003472 phosphatidylethanolamine (diante-isoheptadecanoyl, ante-iso-C17:0) + 0.030136 two disacharide linked murein units, tetrapeptide corsslinked tetrapeptide (A2pm->D-ala) (middle of chain) + 0.003778 phosphatidylethanolamine (diante-isopentadecanoyl, ante-iso-C15:0) + 0.17554 UTP + 0.000324 Zinc + 0.18599 L-Aspartate + 0.022527 Putrescine + 0.004433 phosphatidylethanolamine (diisohexadecanoyl, iso-C16:0) + 0.00416 Triacylglycerol (trihexadecanoyl, n-C16:0) + 0.000364 Triacylglycerol (tritetradecanoyl, n-C14:0) + 6.8e-05 1,2-ditetradecanoyl-sn-glycerol 3-phosphate + 0.003614 Triacylglycerol (triante-isoheptadecanoyl, ante-iso-C17:0) + 0.001286 Adenosylcobalamin + 0.004431 5-Methyltetrahydrofolate + 0.000764 phosphatidylethanolamine (diisotetradecanoyl, iso-C14:0) + 0.000307 nickel + 5.9e-05 phosphatidylinositol (diisotetradecanoyl, iso-C14:0) + 0.000451 cardiolipin (isotetraheptadecanoyl, iso-C17:0) + 0.005849 [4Fe-4S] iron-sulfur cluster + 0.08069 L-Cysteine + 2.4e-05 Co2+ + 0.005085 S-Adenosyl-L-methionine + 0.000287 cardiolipin (tetrahexadec-9-enoyl, n-C16:1) + 0.004185 mycothiol (reduced) + 0.22152 L-Valine + 0.21339 L-Serine + 0.002273 Triacylglycerol (triisopentadecanoyl, iso-C15:0) + 0.00061 cardiolipin (isotetrapentadecanoyl, iso-C15:0) + 0.166453 UDPgalactose + 0.000218 phosphatidylethanolamine (dipentadecanoyl, n-C15:0) + 0.13521 L-Phenylalanine + 0.004126 Sulfate + 0.24831 L-Isoleucine + 0.00258 Menaquinol 9 + 0.019494 1,5-Diaminopentane + 0.00446 5,10-Methylenetetrahydrofolate + 0.001116 cardiolipin (tetrahexadecanoyl, n-C16:0) + 0.10195 L-Arginine + 0.001055 cardiolipin (ante-isotetrapentadecanoyl, ante-iso-C15:0) + 0.00031 phosphatidylinositol (dihexadecanoyl, n-C16:0) + 0.001282 bis-molybdopterin guanine dinucleotide + 0.002184 phosphatidylethanolamine (diisopentadecanoyl, iso-C15:0) + 0.07991 L-Histidine + 1.7e-05 phosphatidylinositol (dipentadecanoyl, n-C15:0) + 0.003306 Protoheme + 0.00097 cardiolipin (ante-isotetraheptadecanoyl, ante-iso-C17:0) + 0.001238 cardiolipin (isotetrahexadecanoyl, iso-C16:0) + 0.000149 1,2-diisotetradecanoyl-sn-glycerol 3-phosphate + 0.010787 lipoate (protein bound) + 0.002198 Undecaprenyl diphosphate + 0.0002 1,2-dihexadec-9-enoyl-sn-glycerol 3-phosphate + 0.154187 Glycogen + 0.000213 cardiolipin (isotetratetradecanoyl, iso-C14:0) + 0.087643 Trehalose + 0.00235 molybdopterin guanine dinucleotide + 0.012379 Ammonium + 0.007428 Fe3+ + 0.004952 Calcium + 0.37332 L-Proline + 0.008253 magnesium + 0.002387 Heme A -> 75.7 Phosphate + 0.635847 Diphosphate + 0.24968 UDP + 75.7 ADP + 76.5855 H+ | cytoplasm | - | - | -
Sink needed to allow p-Cresol to leave system | p-Cresol + p-Cresol -> | cytoplasm | - | - | -
Sink needed to allow 5'-deoxyribose to leave system | 5'-deoxyribose + 5'-deoxyribose -> | cytoplasm | - | - | -
Sink needed to allow S-Adenosyl-4-methylthio-2-oxobutanoate to leave system | S-Adenosyl-4-methylthio-2-oxobutanoate + S-Adenosyl-4-methylthio-2-oxobutanoate -> | cytoplasm | - | - | -
Sink needed to allow dialuric acid to leave system | Dialuric acid + Dialuric acid -> | cytoplasm | - | - | -
1,4-alpha-D-glucan exchange | 1,4-alpha-D-glucan + 1,4-alpha-D-glucan -> | extracellular | - | - | -
1,5-Diaminopentane exchange | 1,5-Diaminopentane + 1,5-Diaminopentane -> | extracellular | - | - | -
1-alpha-D-Galactosyl-myo-inositol exchange | 1-alpha-D-Galactosyl-myo-inositol + 1-alpha-D-Galactosyl-myo-inositol -> | extracellular | - | - | -
2',3'-Cyclic AMP exchange | 2',3'-Cyclic AMP + 2',3'-Cyclic AMP -> | extracellular | - | - | -
2',3'-Cyclic CMP exchange | 2',3'-Cyclic CMP + 2',3'-Cyclic CMP -> | extracellular | - | - | -
2',3'-Cyclic GMP exchange | 2',3'-Cyclic GMP + 2',3'-Cyclic GMP -> | extracellular | - | - | -
2',3'-Cyclic UMP exchange | 2',3'-Cyclic UMP + 2',3'-Cyclic UMP -> | extracellular | - | - | -
meso-2,6-Diaminoheptanedioate exchange | meso-2,6-Diaminoheptanedioate + meso-2,6-Diaminoheptanedioate -> | extracellular | - | - | -
2-Dehydro-3-deoxy-D-gluconate exchange | 2-Dehydro-3-deoxy-D-gluconate + 2-Dehydro-3-deoxy-D-gluconate -> | extracellular | - | - | -
3'-AMP exchange | 3'-AMP + 3'-AMP -> | extracellular | - | - | -
3'-cmp exchange | 3'-cmp + 3'-cmp -> | extracellular | - | - | -
3'-GMP exchange | 3'-GMP + 3'-GMP -> | extracellular | - | - | -
3'-UMP exchange | 3'-UMP + 3'-UMP -> | extracellular | - | - | -
4-Aminobutanoate exchange | 4-Aminobutanoate + 4-Aminobutanoate -> | extracellular | - | - | -
5-Dehydro-D-gluconate exchange | 5-Dehydro-D-gluconate + 5-Dehydro-D-gluconate -> | extracellular | - | - | -
5-Methylthio-D-ribose exchange | 5-Methylthio-D-ribose + 5-Methylthio-D-ribose -> | extracellular | - | - | -
D-arabinitol transport via ABC system | D-Arabinitol + D-Arabinitol -> | extracellular | - | - | -
Acetate exchange | Acetate + Acetate -> | extracellular | - | - | -
Acetaldehyde exchange | Acetaldehyde + Acetaldehyde -> | extracellular | - | - | -
N-Acetyl-D-glucosamine exchange | N-Acetyl-D-glucosamine + N-Acetyl-D-glucosamine -> | extracellular | - | - | -
O-Acetyl-L-serine exchange | O-Acetyl-L-serine + O-Acetyl-L-serine -> | extracellular | - | - | -
Adenine exchange | Adenine + Adenine -> | extracellular | - | - | -
Adenosine exchange | Adenosine + Adenosine -> | extracellular | - | - | -
Agmatine exchange | Agmatine + Agmatine -> | extracellular | - | - | -
2-Oxoglutarate exchange | 2-Oxoglutarate + 2-Oxoglutarate -> | extracellular | - | - | -
D-Alanyl-D-alanine exchange | D-Alanyl-D-alanine + D-Alanyl-D-alanine -> | extracellular | - | - | -
beta-Alanine exchange | beta-Alanine + beta-Alanine -> | extracellular | - | - | -
D-Alanine exchange | D-Alanine + D-Alanine -> | extracellular | - | - | -
L-Alanine exchange | L-Alanine + L-Alanine -> | extracellular | - | - | -
Allantoin exchange | Allantoin + Allantoin -> | extracellular | - | - | -
AMP exchange | AMP + AMP -> | extracellular | - | - | -
L-Arabinose exchange | L-Arabinose + L-Arabinose -> | extracellular | - | - | -
L-Arginine exchange | L-Arginine + L-Arginine -> | extracellular | - | - | -
L-Asparagine exchange | L-Asparagine + L-Asparagine -> | extracellular | - | - | -
arsenite exchange | arsenite + arsenite -> | extracellular | - | - | -
L-Aspartate exchange | L-Aspartate + L-Aspartate -> | extracellular | - | - | -
(R)-3-Hydroxybutanoate exchange | (R)-3-Hydroxybutanoate + (R)-3-Hydroxybutanoate -> | extracellular | - | - | -
Biotin exchange | Biotin + Biotin -> | extracellular | - | - | -
Calcium exchange | Calcium + Calcium <-> | extracellular | - | - | -
Cobinamide exchange | Cobinamide + Cobinamide -> | extracellular | - | - | -
Cob(I)alamin exchange | Cob(I)alamin + Cob(I)alamin -> | extracellular | - | - | -
Cadmium exchange | Cadmium + Cadmium -> | extracellular | - | - | -
calcium-dependent antibiotics 2b exchange | calcium-dependent antibiotics 2b + calcium-dependent antibiotics 2b -> | extracellular | - | - | -
cellobiose exchange | Cellobiose + Cellobiose -> | extracellular | - | - | -
Choline exchange | Choline + Choline -> | extracellular | - | - | -
chitobiose exchange | N,N'-diacetylchitobiose + N,N'-diacetylchitobiose -> | extracellular | - | - | -
Citrate exchange | Citrate + Citrate -> | extracellular | - | - | -
Chloride exchange | Chloride + Chloride <-> | extracellular | - | - | -
CMP exchange | CMP + CMP -> | extracellular | - | - | -
CO2 exchange | CO2 + CO2 <-> | extracellular | - | - | -
Co2+ exchange | Co2+ + Co2+ <-> | extracellular | - | - | -
coelichelin exchange | Coelichelin (unloaded) + Coelichelin (unloaded) -> | extracellular | - | - | -
Cytosine exchange | Cytosine + Cytosine -> | extracellular | - | - | -
Cu+ exchange | Cu+ + Cu+ -> | extracellular | - | - | -
Cu2+ exchange | Cu2+ + Cu2+ <-> | extracellular | - | - | -
L-Cysteine exchange | L-Cysteine + L-Cysteine -> | extracellular | - | - | -
Cytidine exchange | Cytidine + Cytidine -> | extracellular | - | - | -
Deoxyadenosine exchange | Deoxyadenosine + Deoxyadenosine -> | extracellular | - | - | -
dAMP exchange | dAMP + dAMP -> | extracellular | - | - | -
dCMP exchange | dCMP + dCMP -> | extracellular | - | - | -
Deoxycytidine exchange | Deoxycytidine + Deoxycytidine -> | extracellular | - | - | -
desferrioxamine B exchange | Ferrioxamine B (unloaded) + Ferrioxamine B (unloaded) -> | extracellular | - | - | -
desferrioxamine E exchange | Ferrioxamine E (unloaded) + Ferrioxamine E (unloaded) -> | extracellular | - | - | -
dGMP exchange | dGMP + dGMP -> | extracellular | - | - | -
Deoxyguanosine exchange | Deoxyguanosine + Deoxyguanosine -> | extracellular | - | - | -
Dihydroxyacetone exchange | Dihydroxyacetone + Dihydroxyacetone -> | extracellular | - | - | -
dIMP exchange | dIMP + dIMP -> | extracellular | - | - | -
Deoxyinosine exchange | Deoxyinosine + Deoxyinosine -> | extracellular | - | - | -
Deoxyribose exchange | Deoxyribose + Deoxyribose -> | extracellular | - | - | -
dTMP exchange | dTMP + dTMP -> | extracellular | - | - | -
dUMP exchange | dUMP + dUMP -> | extracellular | - | - | -
Deoxyuridine exchange | Deoxyuridine + Deoxyuridine -> | extracellular | - | - | -
epimelibiose exchange | Epimelibiose + Epimelibiose -> | extracellular | - | - | -
Ethanolamine exchange | Ethanolamine + Ethanolamine -> | extracellular | - | - | -
Ethanol exchange | Ethanol + Ethanol -> | extracellular | - | - | -
Formaldehyde exchange | Formaldehyde + Formaldehyde -> | extracellular | - | - | -
Fe2+ exchange | Fe2+ + Fe2+ <-> | extracellular | - | - | -
Fe3+ exchange | Fe3+ + Fe3+ <-> | extracellular | - | - | -
ferricoelichelin exchange | Ferricoelichelin + Ferricoelichelin -> | extracellular | - | - | -
ferrioxamine B exchange | Ferrioxamine B + Ferrioxamine B -> | extracellular | - | - | -
ferrioxamine E exchange | Ferrioxamine E + Ferrioxamine E -> | extracellular | - | - | -
Formate exchange | Formate + Formate -> | extracellular | - | - | -
D-Fructose exchange | D-Fructose + D-Fructose -> | extracellular | - | - | -
Fumarate exchange | Fumarate + Fumarate -> | extracellular | - | - | -
sn-Glycero-3-phosphocholine exchange | sn-Glycero-3-phosphocholine + sn-Glycero-3-phosphocholine -> | extracellular | - | - | -
sn-Glycero-3-phosphoethanolamine exchange | sn-Glycero-3-phosphoethanolamine + sn-Glycero-3-phosphoethanolamine -> | extracellular | - | - | -
Glycerophosphoglycerol exchange | Glycerophosphoglycerol + Glycerophosphoglycerol -> | extracellular | - | - | -
sn-Glycero-3-phospho-1-inositol exchange | sn-Glycero-3-phospho-1-inositol + sn-Glycero-3-phospho-1-inositol -> | extracellular | - | - | -
Glycerophosphoserine exchange | Glycerophosphoserine + Glycerophosphoserine -> | extracellular | - | - | -
gamma-actinorhodin exchange | gamma-actinorhodin + gamma-actinorhodin -> | extracellular | - | - | -
D-Galactose exchange | D-Galactose + D-Galactose -> | extracellular | - | - | -
D-Galactonate exchange | D-Galactonate + D-Galactonate -> | extracellular | - | - | -
galactosylglycerol exchange | Galactosylglycerol + Galactosylglycerol -> | extracellular | - | - | -
D-Glucose exchange | D-Glucose + D-Glucose <-> | extracellular | - | - | -
D-Gluconate exchange | D-Gluconate + D-Gluconate -> | extracellular | - | - | -
D-Glucarate exchange | D-Glucarate + D-Glucarate -> | extracellular | - | - | -
L-Glutamine exchange | L-Glutamine + L-Glutamine -> | extracellular | - | - | -
L-Glutamate exchange | L-Glutamate + L-Glutamate -> | extracellular | - | - | -
Glycine exchange | Glycine + Glycine -> | extracellular | - | - | -
D-Glyceraldehyde exchange | D-Glyceraldehyde + D-Glyceraldehyde -> | extracellular | - | - | -
Glycine betaine exchange | Glycine betaine + Glycine betaine -> | extracellular | - | - | -
Glycerol exchange | Glycerol + Glycerol -> | extracellular | - | - | -
Glycerol 3-phosphate exchange | Glycerol 3-phosphate + Glycerol 3-phosphate -> | extracellular | - | - | -
Glycolate exchange | Glycolate + Glycolate -> | extracellular | - | - | -
(R)-Glycerate exchange | (R)-Glycerate + (R)-Glycerate -> | extracellular | - | - | -
GMP exchange | GMP + GMP -> | extracellular | - | - | -
Guanosine exchange | Guanosine + Guanosine -> | extracellular | - | - | -
Guanine exchange | Guanine + Guanine -> | extracellular | - | - | -
H+ exchange | H+ + H+ <-> | extracellular | - | - | -
H2O exchange | H2O + H2O <-> | extracellular | - | - | -
Hydrogen peroxide exchange | Hydrogen peroxide + Hydrogen peroxide -> | extracellular | - | - | -
Hydrogen sulfide exchange | Hydrogen sulfide + Hydrogen sulfide -> | extracellular | - | - | -
L-Histidine exchange | L-Histidine + L-Histidine -> | extracellular | - | - | -
L-Homoserine exchange | L-Homoserine + L-Homoserine -> | extracellular | - | - | -
L-Idonate exchange | L-Idonate + L-Idonate -> | extracellular | - | - | -
L-Isoleucine exchange | L-Isoleucine + L-Isoleucine -> | extracellular | - | - | -
IMP exchange | IMP + IMP -> | extracellular | - | - | -
Indole exchange | Indole + Indole -> | extracellular | - | - | -
myo-Inositol exchange | myo-Inositol + myo-Inositol -> | extracellular | - | - | -
Inosine exchange | Inosine + Inosine -> | extracellular | - | - | -
K+ exchange | potassium + potassium <-> | extracellular | - | - | -
D-lactate exchange | D-Lactate + D-Lactate -> | extracellular | - | - | -
L-Lactate exchange | L-Lactate + L-Lactate -> | extracellular | - | - | -
L-alanine-D-glutamate exchange | L-alanine-D-glutamate + L-alanine-D-glutamate -> | extracellular | - | - | -
Lactose exchange | Lactose + Lactose -> | extracellular | - | - | -
L-Leucine exchange | L-Leucine + L-Leucine -> | extracellular | - | - | -
Lipoate exchange | Lipoate + Lipoate -> | extracellular | - | - | -
L-Lysine exchange | L-Lysine + L-Lysine -> | extracellular | - | - | -
L-Lyxose exchange | L-Lyxose + L-Lyxose -> | extracellular | - | - | -
L-Malate exchange | L-Malate + L-Malate -> | extracellular | - | - | -
Maltose exchange | Maltose + Maltose -> | extracellular | - | - | -
Maltoheptaose exchange | Maltoheptaose + Maltoheptaose -> | extracellular | - | - | -
Maltohexaose exchange | Maltohexaose + Maltohexaose -> | extracellular | - | - | -
Maltopentaose exchange | Maltopentaose + Maltopentaose -> | extracellular | - | - | -
Maltotriose exchange | Maltotriose + Maltotriose -> | extracellular | - | - | -
Maltotetraose exchange | Maltotetraose + Maltotetraose -> | extracellular | - | - | -
D-Mannose exchange | D-Mannose + D-Mannose -> | extracellular | - | - | -
Melibiose exchange | Melibiose + Melibiose -> | extracellular | - | - | -
melibiitol exchange | Melibiitol + Melibiitol -> | extracellular | - | - | -
methanol exchange | Methanol + Methanol -> | extracellular | - | - | -
L-Methionine exchange | L-Methionine + L-Methionine -> | extracellular | - | - | -
Mg exchange | magnesium + magnesium <-> | extracellular | - | - | -
Mn2+ exchange | Mn2+ + Mn2+ <-> | extracellular | - | - | -
D-Mannitol exchange | D-Mannitol + D-Mannitol -> | extracellular | - | - | -
Molybdate exchange | Molybdate + Molybdate <-> | extracellular | - | - | -
Nitrous oxide exchange | Nitrous oxide + Nitrous oxide -> | extracellular | - | - | -
Sodium exchange | Sodium + Sodium <-> | extracellular | - | - | -
Nicotinate exchange | Nicotinate + Nicotinate -> | extracellular | - | - | -
Ammonia exchange | Ammonium + Ammonium <-> | extracellular | - | - | -
Ni2+ exchange | nickel + nickel <-> | extracellular | - | - | -
NMN exchange | NMN + NMN -> | extracellular | - | - | -
Nitric oxide exchange | Nitric oxide + Nitric oxide -> | extracellular | - | - | -
Nitrite exchange | Nitrite + Nitrite -> | extracellular | - | - | -
Nitrate exchange | Nitrate + Nitrate -> | extracellular | - | - | -
O2 exchange | O2 + O2 <-> | extracellular | - | - | -
Ornithine exchange | Ornithine + Ornithine -> | extracellular | - | - | -
Orotate exchange | Orotate + Orotate -> | extracellular | - | - | -
Phenylacetaldehyde exchange | Phenylacetaldehyde + Phenylacetaldehyde -> | extracellular | - | - | -
L-Phenylalanine exchange | L-Phenylalanine + L-Phenylalanine -> | extracellular | - | - | -
Phosphate exchange | Phosphate + Phosphate <-> | extracellular | - | - | -
(R)-Pantothenate exchange | (R)-Pantothenate + (R)-Pantothenate -> | extracellular | - | - | -
Propionate exchange | Propionate (n-C3:0) + Propionate (n-C3:0) -> | extracellular | - | - | -
L-Proline exchange | L-Proline + L-Proline -> | extracellular | - | - | -
Putrescine exchange | Putrescine + Putrescine -> | extracellular | - | - | -
Pyridoxamine exchange | Pyridoxamine + Pyridoxamine -> | extracellular | - | - | -
Pyridoxal exchange | Pyridoxal + Pyridoxal -> | extracellular | - | - | -
Pyridoxine exchange | Pyridoxine + Pyridoxine -> | extracellular | - | - | -
Pyruvate exchange | Pyruvate + Pyruvate -> | extracellular | - | - | -
raffinose exchange | Raffinose + Raffinose -> | extracellular | - | - | -
D-Ribose exchange | D-Ribose + D-Ribose -> | extracellular | - | - | -
L-Rhamnose exchange | L-Rhamnose + L-Rhamnose -> | extracellular | - | - | -
Salicin exchange | Salicin + Salicin -> | extracellular | - | - | -
D-Sorbitol exchange | D-Sorbitol + D-Sorbitol -> | extracellular | - | - | -
L-Serine exchange | L-Serine + L-Serine -> | extracellular | - | - | -
Shikimate exchange | Shikimate + Shikimate -> | extracellular | - | - | -
Sulfate exchange | Sulfate + Sulfate <-> | extracellular | - | - | -
Spermidine exchange | Spermidine + Spermidine -> | extracellular | - | - | -
Succinate exchange | Succinate + Succinate -> | extracellular | - | - | -
D-tartrate exchange | D-tartrate + D-tartrate -> | extracellular | - | - | -
Taurine exchange | Taurine + Taurine -> | extracellular | - | - | -
Thiamin exchange | Thiamin + Thiamin -> | extracellular | - | - | -
L-Threonine exchange | L-Threonine + L-Threonine -> | extracellular | - | - | -
Thymine exchange | Thymine + Thymine -> | extracellular | - | - | -
Thymidine exchange | Thymidine + Thymidine -> | extracellular | - | - | -
Trehalose exchange | Trehalose + Trehalose -> | extracellular | - | - | -
L-Tryptophan exchange | L-Tryptophan + L-Tryptophan -> | extracellular | - | - | -
tungstate exchange | tungstate + tungstate <-> | extracellular | - | - | -
L-Tyrosine exchange | L-Tyrosine + L-Tyrosine -> | extracellular | - | - | -
UMP exchange | UMP + UMP -> | extracellular | - | - | -
Uracil exchange | Uracil + Uracil -> | extracellular | - | - | -
Urea exchange | Urea + Urea -> | extracellular | - | - | -
Uridine exchange | Uridine + Uridine -> | extracellular | - | - | -
L-Valine exchange | L-Valine + L-Valine -> | extracellular | - | - | -
Vanillate exchange | Vanillate + Vanillate -> | extracellular | - | - | -
Xanthine exchange | Xanthine + Xanthine -> | extracellular | - | - | -
Xanthosine 5'-phosphate exchange | Xanthosine 5'-phosphate + Xanthosine 5'-phosphate -> | extracellular | - | - | -
Xanthosine exchange | Xanthosine + Xanthosine -> | extracellular | - | - | -
D-Xylose exchange | D-Xylose + D-Xylose -> | extracellular | - | - | -
Xylitol exchange | Xylitol + Xylitol -> | extracellular | - | - | -
Zinc exchange | Zinc + Zinc <-> | extracellular | - | - | -

Subsystem: Exchange